AGORA2 Escherichia coli DEC7A: Lipopolysaccharide biosynthesis
Organism: Escherichia coli DEC7A
30 reactions and 27 genes.

- D-Arabinose 5-phosphate + H2O + Phosphoenolpyruvate <=> 3-Deoxy-D-manno-octulosonate 8-phosphate + phosphate in the cytosol. 3-deoxy-D-manno-octulosonic-acid 8-phosphate synthease, reversible (EC 2.5.1.55), encoded by ECDEC7A_RS16190.
- H2O + 3-Deoxy-D-manno-octulosonate 8-phosphate => 3-Deoxy-D-manno-2-octulosonate + phosphate in the cytosol. 3-deoxy-manno-octulosonate-8-phosphatase (EC 3.1.3.45), encoded by ECDEC7A_RS06010.
- CTP + 3-Deoxy-D-manno-2-octulosonate => CMP-3-deoxy-D-manno-octulosonate + Diphosphate in the cytosol. 3-deoxy-manno-octulosonate cytidylyltransferase (EC 2.7.7.38), encoded by (WP_000011616.1 or ECDEC7A_RS17735) or (ECDEC7A_RS21255 or WP_000922446.1).
- CMP-3-deoxy-D-manno-octulosonate + KDO-lipid IV(A) <=> CMP + H+ + KDO(2)-lipid IV(A) in the cytosol. 3-deoxy-D-manno-octulosonic acid transferase (EC 2.4.99.13), no gene assigned.
- Dodecanoyl-ACP (n-C12:0ACP) + KDO(2)-lipid IV(A) => acyl carrier protein + KDO(2)-lipid IV(A) with laurate in the cytosol. Endotoxin Synthesis (lauroyl transferase) (EC 2.3.1.-), encoded by ECDEC7A_RS17090 or ECDEC7A_RS10430 or ECDEC7A_RS13195.
- KDO(2)-lipid IV(A) with laurate + Myristoyl-ACP (n-C14:0ACP) => acyl carrier protein + KDO(2)-lipid (A) in the cytosol. Endotoxin Synthesis (myristoyl transferase) (EC 2.3.1.-), encoded by WP_001295501.1.
- ADP-L-glycero-D-manno-heptose + KDO(2)-lipid (A) => ADP + H+ + heptosyl-kdo2-lipidA in the cytosol. heptosyltransferase I (LPS core synthesis) (EC 2.4.1.-), encoded by ECDEC7A_RS03995.
- ADP-L-glycero-D-manno-heptose + heptosyl-kdo2-lipidA => ADP + H+ + heptosyl-heptosyl-kdo2-lipidA in the cytosol. heptosyltransferase II (LPS core synthesis) (EC 2.4.1.-), encoded by ECDEC7A_RS04000.
- ATP + heptosyl-heptosyl-kdo2-lipidA => ADP + H+ + phospho-heptosyl-heptosyl-kdo2-lipidA in the cytosol. LPS heptose kinase I (LPS core synthesis) (EC 2.7.1.166), encoded by ECDEC7A_RS03960.
- ADP-L-glycero-D-manno-heptose + phospho-heptosyl-heptosyl-kdo2-lipidA => ADP + H+ + heptosyl-phospho-heptosyl-heptosyl-kdo2-lipidA in the cytosol. heptosyltransferase III (LPS core synthesis) (EC 2.4.1.-), encoded by ECDEC7A_RS03950.
- ATP + heptosyl-phospho-heptosyl-heptosyl-kdo2-lipidA => ADP + H+ + phospho-heptosyl-phospho-heptosyl-heptosyl-kdo2-lipidA in the cytosol. LPS heptose kinase II (LPS core synthesis) (EC 2.7.1.167), encoded by ECDEC7A_RS03975.
- CMP-3-deoxy-D-manno-octulosonate + phospho-heptosyl-phospho-heptosyl-heptosyl-kdo2-lipidA => CMP + H+ + kdo-phospho-heptosyl-phospho-heptosyl-heptosyl-kdo2-lipidA in the cytosol. 3-deoxy-D-manno-octulosonic acid transferase III (LPS core biosynthesis) (EC 2.4.99.12), no gene assigned.
- dTDP-L-rhamnose + kdo-phospho-heptosyl-phospho-heptosyl-heptosyl-kdo2-lipidA => dTDP + H+ + inner core oligosaccharide lipid A (E coli) in the cytosol. rhamnosyltransferase I (LPS core biosynthesis) (EC 2.4.1.-), no gene assigned.
- inner core oligosaccharide lipid A (E coli) + UDPglucose => glucosyl-inner core oligosaccharide lipid A + H+ + UDP in the cytosol. glucosyltransferase I (LPS core synthesis) (EC 2.4.1.-), encoded by ECDEC7A_RS03955.
- glucosyl-inner core oligosaccharide lipid A + UDPglucose => galactosyl-glucosyl-inner core oligosaccharide lipid A + H+ + UDP in the cytosol. galactosyltransferase I (LPS core synthesis) (EC 2.4.1.-), no gene assigned.
- galactosyl-glucosyl-inner core oligosaccharide lipid A + UDPglucose => glucosyl-galactosyl-glucosyl-inner core oligosaccharide lipid A + H+ + UDP in the cytosol. glucosyltransferase II (LPS core synthesis) (EC 2.4.1.-), no gene assigned.
- glucosyl-galactosyl-glucosyl-inner core oligosaccharide lipid A + UDPglucose => glucosyl-glucosyl-galactosyl-glucosyl-inner core oligosaccharide lipid A + H+ + UDP in the cytosol. glucosyltransferase III (LPS core synthesis) (EC 2.4.1.-), encoded by ECDEC7A_RS03980.
- ADP-L-glycero-D-manno-heptose + glucosyl-glucosyl-galactosyl-glucosyl-inner core oligosaccharide lipid A => ADP + core oligosaccharide lipid A + H+ in the cytosol. heptosyltransferase IV (LPS core synthesis) (EC 2.4.1.56), no gene assigned.
- CMP-3-deoxy-D-manno-octulosonate + 2,3,23-Tetrakis(beta-hydroxymyristoyl)-D-glucosaminyl-1,6-beta-D-glucosamine 1,4-bisphosphate => CMP + H+ + KDO-lipid IV(A) in the cytosol. 3-deoxy-D-manno-octulosonic acid transferase (EC 2.4.99.12), no gene assigned.
- Sedoheptulose 7-phosphate <=> D-Glycero-D-manno-heptose 7-phosphate in the cytosol. sedoheptulose 7-phosphate isomerase (reversible) (EC 5.3.1.-), no gene assigned.
- ATP + D-Glycero-D-manno-heptose 7-phosphate => ADP + D-Glycero-D-manno-heptose 1,7-bisphosphate + H+ in the cytosol. D-glycero-D-manno-heptose 7-phosphate kinase (EC 2.7.1.167, 2.7.7.70), no gene assigned.
- D-Glycero-D-manno-heptose 1,7-bisphosphate + H2O => D-Glycero-D-manno-heptose 1-phosphate + phosphate in the cytosol. D-glycero-D-manno-heptose 1,7-bisphosphate phosphatase (EC 3.1.3.82, 3.1.3.83), no gene assigned.
- ATP + D-Glycero-D-manno-heptose 1-phosphate + H+ => ADP-D-glycero-D-manno-heptose + Diphosphate in the cytosol. D-glycero-D-manno-hepose 1-phosphate adenyltransferase (EC 2.7.1.167, 2.7.7.70), no gene assigned.
- ADP-D-glycero-D-manno-heptose => ADP-L-glycero-D-manno-heptose in the cytosol. ADP-D-glycero-D-manno-heptose epimerase (EC 5.1.3.20), encoded by ECDEC7A_RS04005.
- dTDP-4-dehydro-6-deoxy-L-mannose(2-) + H+ + NADPH <=> dTDP-L-rhamnose + NADP+ in the cytosol. dTDP-4-dehydrorhamnose reductase, reversible (EC 1.1.1.133), no gene assigned.
- H2O + UDP-3-O-(3-hydroxytetradecanoyl)-N-acetylglucosamine => Acetate + UDP-3-O-(3-hydroxytetradecanoyl)-D-glucosamine in the cytosol. UDP-3-O-acetylglucosamine deacetylase (EC 3.5.1.108), encoded by WP_000595482.1 or ECDEC7A_RS21625.
- (R)-3-Hydroxytetradecanoyl-[acyl-carrier protein] + UDP-3-O-(3-hydroxytetradecanoyl)-D-glucosamine => acyl carrier protein + H+ + UDP-2,3-bis(3-hydroxytetradecanoyl)glucosamine in the cytosol. UDP-3-O-(3-hydroxymyristoyl)glucosamine acyltransferase (EC 2.3.1.191), encoded by ECDEC7A_RS21235.
- 2,3-Bis(3-hydroxytetradecanoyl)-beta-D-glucosaminyl 1-phosphate + UDP-2,3-bis(3-hydroxytetradecanoyl)glucosamine => H+ + Lipid A Disaccharide + UDP in the cytosol. Lipid A disaccaride synthase (EC 2.4.1.182), encoded by WP_000166360.1 or ECDEC7A_RS21220.
- ATP + Lipid A Disaccharide => ADP + H+ + 2,3,23-Tetrakis(beta-hydroxymyristoyl)-D-glucosaminyl-1,6-beta-D-glucosamine 1,4-bisphosphate in the cytosol. Tetraacyldisaccharide 4kinase (EC 2.7.1.130), encoded by WP_000570540.1 or ECDEC7A_RS17750.
- H2O + UDP-2,3-bis(3-hydroxytetradecanoyl)glucosamine => 2 H+ + 2,3-Bis(3-hydroxytetradecanoyl)-beta-D-glucosaminyl 1-phosphate + UMP in the cytosol. UDP-sugar hydrolase (EC 3.6.1.45), encoded by ECDEC7A_RS19570 or WP_000212251.1.

Genes: ECDEC7A_RS04005, ECDEC7A_RS17090, ECDEC7A_RS10430, ECDEC7A_RS13195, WP_001295501.1, ECDEC7A_RS03955, ECDEC7A_RS03980, ECDEC7A_RS03960, ECDEC7A_RS03975, ECDEC7A_RS03995, ECDEC7A_RS04000, ECDEC7A_RS03950, WP_000011616.1, ECDEC7A_RS17735, ECDEC7A_RS21255, WP_000922446.1, ECDEC7A_RS06010, ECDEC7A_RS16190, WP_000166360.1, ECDEC7A_RS21220, WP_000570540.1, ECDEC7A_RS17750, ECDEC7A_RS21235, WP_000595482.1, ECDEC7A_RS21625, ECDEC7A_RS19570, WP_000212251.1